Glycerophospholipid metabolism in Halomonas elongata (part 1 of 2)
Subsystem of Halomonas_elongata_ModelV3 (EnuhBlaise/Halomonas-elongata-Genome-Scale-Model), a genome-scale metabolic model of Halomonas elongata. It holds 175 reactions and 24 genes.
The model file names no subsystems; reactions are grouped by the subsystem or pathway that their identifiers have in BiGG, VMH, KEGG or MetaCyc, so a group may be only a fragment of its pathway.

1. Acyl-(acyl carrier protein):phosphate acyltransferase (C12:0)
   Dodecanoyl-ACP (n-C12:0ACP) + H+ + Phosphate => Acyl carrier protein + Dodecanoly-phosphate (n-C12:0)  (cytosol)
   Genes: fig_6666666_879901_peg_1974 or (fig_6666666_879901_peg_1974 and fig_6666666_879901_peg_1977)

2. Acyl-phosphate:glycerol-3-phosphate acyltransferase (C12:0)
   Dodecanoly-phosphate (n-C12:0) + Glycerol 3-phosphate => 1-dodecanoyl-sn-glycerol 3-phosphate + H+ + Phosphate  (cytosol)
   Genes: fig_6666666_879901_peg_1826

3. 1-tetradecanoyl-sn-glycerol 3-phosphate O-acyltransferase (n-C12:0), EC 2.3.1.51
   1-dodecanoyl-sn-glycerol 3-phosphate + Dodecanoyl-ACP (n-C12:0ACP) => Acyl carrier protein + 1,2-didodecanoyl-sn-glycerol 3-phosphate  (cytosol)
   Genes: fig_6666666_879901_peg_604

4. CDP-diacylglycerol synthetase (n-C12:0), EC 2.7.7.41
   CTP + H+ + 1,2-didodecanoyl-sn-glycerol 3-phosphate => CDP-1,2-didodecanoylglycerol + Diphosphate  (cytosol)
   Genes: fig_6666666_879901_peg_1734

5. Phosphatidylglycerol synthase (n-C12:0), EC 2.7.8.5
   CDP-1,2-didodecanoylglycerol + Glycerol 3-phosphate => CMP + H+ + Phosphatidylglycerophosphate (didodecanoyl, n-C12:0)  (cytosol)
   Genes: fig_6666666_879901_peg_952

6. Phosphatidylglycerol phosphate phosphatase (n-C14:0), EC 3.1.3.27
   H2O + Phosphatidylglycerophosphate (didodecanoyl, n-C12:0) => Phosphatidylglycerol (didodecanoyl, n-C12:0) + Phosphate  (cytosol)
   Genes: fig_6666666_879901_peg_2758

7. Phosphatidylserine syntase (n-C12:0), EC 2.7.8.8
   CDP-1,2-didodecanoylglycerol + L-Serine => CMP + H+ + Phosphatidylserine (didodecanoyl, n-C12:0)  (cytosol)
   Genes: fig_6666666_879901_peg_2944

8. Phosphatidylserine decarboxylase (n-C12:0), EC 4.1.1.65
   H+ + Phosphatidylserine (didodecanoyl, n-C12:0) => CO2 + Phosphatidylethanolamine (didodecanoyl, n-C12:0)  (cytosol)
   Genes: fig_6666666_879901_peg_2932

9. Phosphatidate phosphatase (n-C12:0)
   H2O + 1,2-didodecanoyl-sn-glycerol 3-phosphate => 1,2-Diacyl-sn-glycerol (didodecanoyl, n-C12:0) + Phosphate  (cytosol)

10. Diacylglycerol kinase (n-C12:0)
   1,2-Diacyl-sn-glycerol (didodecanoyl, n-C12:0) + ATP => ADP + H+ + 1,2-didodecanoyl-sn-glycerol 3-phosphate  (cytosol)
   Genes: fig_6666666_879901_peg_3297 or fig_6666666_879901_peg_461

11. Acylphosphatase (C12:0)
   Dodecanoly-phosphate (n-C12:0) + H2O => Dodecanoate (n-C12:0) + 2 H+ + Phosphate  (cytosol)
   Genes: fig_6666666_879901_peg_163

12. 2-acyl-glycerophospho-ethanolamine acyltransferase (n-C12:0)
   2-Acyl-sn-glycero-3-phosphoethanolamine (n-C12:0) + ATP + Dodecanoate (n-C12:0) => AMP + Phosphatidylethanolamine (didodecanoyl, n-C12:0) + Diphosphate  (cytosol)
   Genes: fig_6666666_879901_peg_1505

13. 2-acyl-glycerophospho-glycerol acyltransferase (n-C12:0)
   2-Acyl-sn-glycero-3-phosphoglycerol (n-C12:0) + ATP + Dodecanoate (n-C12:0) => AMP + Phosphatidylglycerol (didodecanoyl, n-C12:0) + Diphosphate  (cytosol)
   Genes: fig_6666666_879901_peg_1505

14. Acyl-(acyl carrier protein):phosphate acyltransferase (C14:0)
   H+ + Myristoyl-ACP (n-C14:0ACP) + Phosphate => Acyl carrier protein + Tetradecanoyl-phosphate (n-C14:0)  (cytosol)
   Genes: fig_6666666_879901_peg_1974 or (fig_6666666_879901_peg_1974 and fig_6666666_879901_peg_1977)

15. Acyl-phosphate:glycerol-3-phosphate acyltransferase (C14:0)
   Glycerol 3-phosphate + Tetradecanoyl-phosphate (n-C14:0) => 1-tetradecanoyl-sn-glycerol 3-phosphate + H+ + Phosphate  (cytosol)
   Genes: fig_6666666_879901_peg_1826

16. 1-tetradecanoyl-sn-glycerol 3-phosphate O-acyltransferase (n-C14:0), EC 2.3.1.51
   1-tetradecanoyl-sn-glycerol 3-phosphate + Myristoyl-ACP (n-C14:0ACP) => Acyl carrier protein + 1,2-ditetradecanoyl-sn-glycerol 3-phosphate  (cytosol)
   Genes: fig_6666666_879901_peg_604

17. CDP-diacylglycerol synthetase (n-C14:0), EC 2.7.7.41
   CTP + H+ + 1,2-ditetradecanoyl-sn-glycerol 3-phosphate => CDP-1,2-ditetradecanoylglycerol + Diphosphate  (cytosol)
   Genes: fig_6666666_879901_peg_1734

18. Phosphatidylglycerol synthase (n-C14:0)
   CDP-1,2-ditetradecanoylglycerol + Glycerol 3-phosphate => CMP + H+ + Phosphatidylglycerophosphate (ditetradecanoyl, n-C14:0)  (cytosol)
   Genes: fig_6666666_879901_peg_952

19. Phosphatidylserine syntase (n-C14:0)
   CDP-1,2-ditetradecanoylglycerol + L-Serine => CMP + H+ + Phosphatidylserine (ditetradecanoyl, n-C14:0)  (cytosol)

20. Phosphatidylserine decarboxylase (n-C14:0)
   H+ + Phosphatidylserine (ditetradecanoyl, n-C14:0) => CO2 + Phosphatidylethanolamine (ditetradecanoyl, n-C14:0)  (cytosol)

21. Phosphatidate phosphatase (n-C14:0)
   H2O + 1,2-ditetradecanoyl-sn-glycerol 3-phosphate => 1,2-Diacyl-sn-glycerol (ditetradecanoyl, n-C14:0) + Phosphate  (cytosol)

22. Diacylglycerol kinase (n-C14:0)
   1,2-Diacyl-sn-glycerol (ditetradecanoyl, n-C14:0) + ATP => ADP + H+ + 1,2-ditetradecanoyl-sn-glycerol 3-phosphate  (cytosol)
   Genes: fig_6666666_879901_peg_3297 or fig_6666666_879901_peg_461

23. Acylphosphatase (C14:0)
   H2O + Tetradecanoyl-phosphate (n-C14:0) => 2 H+ + Phosphate + Tetradecanoate (n-C14:0)  (cytosol)
   Genes: fig_6666666_879901_peg_163

24. 2-acyl-glycerophospho-ethanolamine acyltransferase (n-C14:0)
   2-Acyl-sn-glycero-3-phosphoethanolamine (n-C14:0) + ATP + Tetradecanoate (n-C14:0) => AMP + Phosphatidylethanolamine (ditetradecanoyl, n-C14:0) + Diphosphate  (cytosol)
   Genes: fig_6666666_879901_peg_1505

25. 2-acyl-glycerophospho-glycerol acyltransferase (n-C14:0)
   2-Acyl-sn-glycero-3-phosphoglycerol (n-C14:0) + ATP + Tetradecanoate (n-C14:0) => AMP + Phosphatidylglycerol (ditetradecanoyl, n-C14:0) + Diphosphate  (cytosol)
   Genes: fig_6666666_879901_peg_1505

26. Acyl-(acyl carrier protein):phosphate acyltransferase (C14:1)
   H+ + Phosphate + Cis-tetradec-7-enoyl-[acyl-carrier protein] (n-C14:1) => Acyl carrier protein + Tetradecanoyl-phosphate (n-C14:1)  (cytosol)
   Genes: fig_6666666_879901_peg_1974 or (fig_6666666_879901_peg_1974 and fig_6666666_879901_peg_1977)

27. Acyl-phosphate:glycerol-3-phosphate acyltransferase (C14:1)
   Glycerol 3-phosphate + Tetradecanoyl-phosphate (n-C14:1) => 1-tetradec-7-enoyl-sn-glycerol 3-phosphate + H+ + Phosphate  (cytosol)
   Genes: fig_6666666_879901_peg_1826

28. 1-tetradec-7-enoyl-sn-glycerol 3-phosphate O-acyltransferase (n-C14:1), EC 2.3.1.51
   1-tetradec-7-enoyl-sn-glycerol 3-phosphate + Cis-tetradec-7-enoyl-[acyl-carrier protein] (n-C14:1) => Acyl carrier protein + 1,2-ditetradec-7-enoyl-sn-glycerol 3-phosphate  (cytosol)
   Genes: fig_6666666_879901_peg_604

29. CDP-diacylglycerol synthetase (n-C14:1), EC 2.7.7.41
   CTP + H+ + 1,2-ditetradec-7-enoyl-sn-glycerol 3-phosphate => CDP-1,2-ditetradec-7-enoylglycerol + Diphosphate  (cytosol)
   Genes: fig_6666666_879901_peg_1734

30. Phosphatidylglycerol synthase (n-C14:1)
   CDP-1,2-ditetradec-7-enoylglycerol + Glycerol 3-phosphate => CMP + H+ + Phosphatidylglycerophosphate (ditetradec-7-enoyl, n-C14:1)  (cytosol)
   Genes: fig_6666666_879901_peg_952

31. Phosphatidylserine syntase (n-C14:1)
   CDP-1,2-ditetradec-7-enoylglycerol + L-Serine => CMP + H+ + Phosphatidylserine (ditetradec-7-enoyl, n-C14:1)  (cytosol)

32. Phosphatidylserine decarboxylase (n-C14:1)
   H+ + Phosphatidylserine (ditetradec-7-enoyl, n-C14:1) => CO2 + Phosphatidylethanolamine (ditetradec-7-enoyl, n-C14:1)  (cytosol)

33. Phosphatidate phosphatase (n-C14:1)
   H2O + 1,2-ditetradec-7-enoyl-sn-glycerol 3-phosphate => 1,2-Diacyl-sn-glycerol (ditetradec-7-enoyl, n-C14:1) + Phosphate  (cytosol)

34. Diacylglycerol kinase (n-C14:1)
   1,2-Diacyl-sn-glycerol (ditetradec-7-enoyl, n-C14:1) + ATP => ADP + H+ + 1,2-ditetradec-7-enoyl-sn-glycerol 3-phosphate  (cytosol)
   Genes: fig_6666666_879901_peg_3297 or fig_6666666_879901_peg_461

35. Acylphosphatase (C14:1)
   H2O + Tetradecanoyl-phosphate (n-C14:1) => 2 H+ + Phosphate + Tetradecenoate (n-C14:1)  (cytosol)
   Genes: fig_6666666_879901_peg_163

36. 2-acyl-glycerophospho-ethanolamine acyltransferase (n-C14:1)
   2-Acyl-sn-glycero-3-phosphoethanolamine (n-C14:1) + ATP + Tetradecenoate (n-C14:1) => AMP + Phosphatidylethanolamine (ditetradec-7-enoyl, n-C14:1) + Diphosphate  (cytosol)
   Genes: fig_6666666_879901_peg_1505

37. 2-acyl-glycerophospho-glycerol acyltransferase (n-C14:1)
   2-Acyl-sn-glycero-3-phosphoglycerol (n-C14:1) + ATP + Tetradecenoate (n-C14:1) => AMP + Phosphatidylglycerol (ditetradec-7-enoyl, n-C14:1) + Diphosphate  (cytosol)
   Genes: fig_6666666_879901_peg_1505

38. Acyl-(acyl carrier protein):phosphate acyltransferase (C16:0)
   H+ + Palmitoyl-ACP (n-C16:0ACP) + Phosphate => Acyl carrier protein + Hexadecanoyl-phosphate (n-C16:0)  (cytosol)
   Genes: fig_6666666_879901_peg_1974 or (fig_6666666_879901_peg_1974 and fig_6666666_879901_peg_1977)

39. Acyl-phosphate:glycerol-3-phosphate acyltransferase (C16:0)
   Glycerol 3-phosphate + Hexadecanoyl-phosphate (n-C16:0) => 1-hexadecanoyl-sn-glycerol 3-phosphate + H+ + Phosphate  (cytosol)
   Genes: fig_6666666_879901_peg_1826

40. 1-hexadecanoyl-sn-glycerol 3-phosphate O-acyltransferase (n-C16:0), EC 2.3.1.51
   1-hexadecanoyl-sn-glycerol 3-phosphate + Palmitoyl-ACP (n-C16:0ACP) => Acyl carrier protein + 1,2-dihexadecanoyl-sn-glycerol 3-phosphate  (cytosol)
   Genes: fig_6666666_879901_peg_604

41. CDP-diacylglycerol synthetase (n-C16:0), EC 2.7.7.41
   CTP + H+ + 1,2-dihexadecanoyl-sn-glycerol 3-phosphate => CDP-1,2-dihexadecanoylglycerol + Diphosphate  (cytosol)
   Genes: fig_6666666_879901_peg_1734

42. CDPPT160
   CDP-1,2-dihexadecanoylglycerol + Myo-Inositol => CMP + H+ + Phosphatidyl 1D myo inositol  (cytosol)

43. Phosphatidylglycerol synthase (n-C16:0), EC 2.7.8.5
   CDP-1,2-dihexadecanoylglycerol + Glycerol 3-phosphate => CMP + H+ + Phosphatidylglycerophosphate (dihexadecanoyl, n-C16:0)  (cytosol)
   Genes: fig_6666666_879901_peg_3979 or fig_6666666_879901_peg_952

44. Phosphatidylglycerol phosphate phosphatase (n-C16:0), EC 3.1.3.27
   H2O + Phosphatidylglycerophosphate (dihexadecanoyl, n-C16:0) => Phosphatidylglycerol (dihexadecanoyl, n-C16:0) + Phosphate  (cytosol)
   Genes: fig_6666666_879901_peg_2758

45. Phosphatidylserine syntase (n-C16:0), EC 2.7.8.8
   CDP-1,2-dihexadecanoylglycerol + L-Serine => CMP + H+ + Phosphatidylserine (dihexadecanoyl, n-C16:0)  (cytosol)
   Genes: fig_6666666_879901_peg_2944

46. Phosphatidylserine decarboxylase (n-C16:0), EC 4.1.1.65
   H+ + Phosphatidylserine (dihexadecanoyl, n-C16:0) => CO2 + Phosphatidylethanolamine (dihexadecanoyl, n-C16:0)  (cytosol)
   Genes: fig_6666666_879901_peg_2932

47. Acylphosphatase (C16:0)
   H2O + Hexadecanoyl-phosphate (n-C16:0) => 2 H+ + Hexadecanoate (n-C16:0) + Phosphate  (cytosol)
   Genes: fig_6666666_879901_peg_163

48. 2-acyl-glycerophospho-ethanolamine acyltransferase (n-C16:0), EC 2.3.1.40
   2-Acyl-sn-glycero-3-phosphoethanolamine (n-C16:0) + ATP + Hexadecanoate (n-C16:0) => AMP + Phosphatidylethanolamine (dihexadecanoyl, n-C16:0) + Diphosphate  (cytosol)
   Genes: fig_6666666_879901_peg_1505

49. 2-acyl-glycerophospho-glycerol acyltransferase (n-C16:0)
   2-Acyl-sn-glycero-3-phosphoglycerol (n-C16:0) + ATP + Hexadecanoate (n-C16:0) => AMP + Phosphatidylglycerol (dihexadecanoyl, n-C16:0) + Diphosphate  (cytosol)
   Genes: fig_6666666_879901_peg_1505

50. Acyl-(acyl carrier protein):phosphate acyltransferase (C16:1)
   H+ + Cis-hexadec-9-enoyl-[acyl-carrier protein] (n-C16:1) + Phosphate => Acyl carrier protein + Hexadecanoyl-phosphate (n-C16:1)  (cytosol)
   Genes: fig_6666666_879901_peg_1974 or (fig_6666666_879901_peg_1974 and fig_6666666_879901_peg_1977)

51. Acyl-phosphate:glycerol-3-phosphate acyltransferase (C16:1)
   Glycerol 3-phosphate + Hexadecanoyl-phosphate (n-C16:1) => 1-hexadec-9-enoyl-sn-glycerol 3-phosphate + H+ + Phosphate  (cytosol)
   Genes: fig_6666666_879901_peg_1826

52. 1-hexadec-7-enoyl-sn-glycerol 3-phosphate O-acyltransferase (n-C16:1), EC 2.3.1.51
   1-hexadec-9-enoyl-sn-glycerol 3-phosphate + Cis-hexadec-9-enoyl-[acyl-carrier protein] (n-C16:1) => Acyl carrier protein + 1,2-dihexadec-9-enoyl-sn-glycerol 3-phosphate  (cytosol)
   Genes: fig_6666666_879901_peg_604

53. CDP-diacylglycerol synthetase (n-C16:1), EC 2.7.7.41
   CTP + H+ + 1,2-dihexadec-9-enoyl-sn-glycerol 3-phosphate => CDP-1,2-dihexadec-9-enoylglycerol + Diphosphate  (cytosol)
   Genes: fig_6666666_879901_peg_1734

54. Phosphatidylglycerol synthase (n-C16:1), EC 2.7.8.5
   CDP-1,2-dihexadec-9-enoylglycerol + Glycerol 3-phosphate => CMP + H+ + Phosphatidylglycerophosphate (dihexadec-9-enoyl, n-C16:1)  (cytosol)
   Genes: fig_6666666_879901_peg_3979 or fig_6666666_879901_peg_952

55. Phosphatidylglycerol phosphate phosphatase (n-C16:1), EC 3.1.3.27
   H2O + Phosphatidylglycerophosphate (dihexadec-9-enoyl, n-C16:1) => Phosphatidylglycerol (dihexadec-9-enoyl, n-C16:1) + Phosphate  (cytosol)
   Genes: fig_6666666_879901_peg_2758

56. Phosphatidylserine syntase (n-C16:1), EC 2.7.8.8
   CDP-1,2-dihexadec-9-enoylglycerol + L-Serine => CMP + H+ + Phosphatidylserine (dihexadec-9-enoyl, n-C16:1)  (cytosol)
   Genes: fig_6666666_879901_peg_2944

57. Phosphatidylserine decarboxylase (n-C16:1), EC 4.1.1.65
   H+ + Phosphatidylserine (dihexadec-9-enoyl, n-C16:1) => CO2 + Phosphatidylethanolamine (dihexadec-9enoyl, n-C16:1)  (cytosol)
   Genes: fig_6666666_879901_peg_2932

58. Phosphatidate phosphatase (n-C16:1)
   H2O + 1,2-dihexadec-9-enoyl-sn-glycerol 3-phosphate => 1,2-Diacyl-sn-glycerol (dihexadec-9-enoyl, n-C16:1) + Phosphate  (cytosol)

59. Diacylglycerol kinase (n-C16:1)
   1,2-Diacyl-sn-glycerol (dihexadec-9-enoyl, n-C16:1) + ATP => ADP + H+ + 1,2-dihexadec-9-enoyl-sn-glycerol 3-phosphate  (cytosol)
   Genes: fig_6666666_879901_peg_3297 or fig_6666666_879901_peg_461

60. Acylphosphatase (C16:1)
   H2O + Hexadecanoyl-phosphate (n-C16:1) => 2 H+ + Hexadecenoate (n-C16:1) + Phosphate  (cytosol)
   Genes: fig_6666666_879901_peg_163

61. 2-acyl-glycerophospho-ethanolamine acyltransferase (n-C16:1)
   2-Acyl-sn-glycero-3-phosphoethanolamine (n-C16:1) + ATP + Hexadecenoate (n-C16:1) => AMP + Phosphatidylethanolamine (dihexadec-9enoyl, n-C16:1) + Diphosphate  (cytosol)
   Genes: fig_6666666_879901_peg_1505

62. 2-acyl-glycerophospho-glycerol acyltransferase (n-C16:1)
   2-Acyl-sn-glycero-3-phosphoglycerol (n-C16:1) + ATP + Hexadecenoate (n-C16:1) => AMP + Phosphatidylglycerol (dihexadec-9-enoyl, n-C16:1) + Diphosphate  (cytosol)
   Genes: fig_6666666_879901_peg_1505

63. Acyl-(acyl carrier protein):phosphate acyltransferase (C18:0)
   H+ + Octadecanoyl-ACP (n-C18:0ACP) + Phosphate => Acyl carrier protein + Octadecanoyl-phosphate (n-C18:0)  (cytosol)
   Genes: fig_6666666_879901_peg_1974 or (fig_6666666_879901_peg_1974 and fig_6666666_879901_peg_1977)

64. Acyl-phosphate:glycerol-3-phosphate acyltransferase (C18:0)
   Glycerol 3-phosphate + Octadecanoyl-phosphate (n-C18:0) => 1-octadecanoyl-sn-glycerol 3-phosphate + H+ + Phosphate  (cytosol)
   Genes: fig_6666666_879901_peg_1826

65. 1-octadecanoyl-sn-glycerol 3-phosphate O-acyltransferase (n-C18:0), EC 2.3.1.51
   1-octadecanoyl-sn-glycerol 3-phosphate + Octadecanoyl-ACP (n-C18:0ACP) => Acyl carrier protein + 1,2-dioctadecanoyl-sn-glycerol 3-phosphate  (cytosol)
   Genes: fig_6666666_879901_peg_604

66. CDP-diacylglycerol synthetase (n-C18:0), EC 2.7.7.41
   CTP + H+ + 1,2-dioctadecanoyl-sn-glycerol 3-phosphate => CDP-1,2-dioctadecanoylglycerol + Diphosphate  (cytosol)
   Genes: fig_6666666_879901_peg_1734

67. Phosphatidylglycerol synthase (n-C18:0), EC 2.7.8.5
   CDP-1,2-dioctadecanoylglycerol + Glycerol 3-phosphate => CMP + H+ + Phosphatidylglycerophosphate (dioctadecanoyl, n-C18:0)  (cytosol)
   Genes: fig_6666666_879901_peg_3979 or fig_6666666_879901_peg_952

68. Phosphatidylglycerol phosphate phosphatase (n-C18:0), EC 3.1.3.27
   H2O + Phosphatidylglycerophosphate (dioctadecanoyl, n-C18:0) => Phosphatidylglycerol (dioctadecanoyl, n-C18:0) + Phosphate  (cytosol)
   Genes: fig_6666666_879901_peg_2758

69. Phosphatidylserine syntase (n-C18:0), EC 2.7.8.8
   CDP-1,2-dioctadecanoylglycerol + L-Serine => CMP + H+ + Phosphatidylserine (dioctadecanoyl, n-C18:0)  (cytosol)
   Genes: fig_6666666_879901_peg_2944

70. Phosphatidylserine decarboxylase (n-C18:0), EC 4.1.1.65
   H+ + Phosphatidylserine (dioctadecanoyl, n-C18:0) => CO2 + Phosphatidylethanolamine (dioctadecanoyl, n-C18:0)  (cytosol)
   Genes: fig_6666666_879901_peg_2932

71. Phosphatidate phosphatase (n-C18:0)
   H2O + 1,2-dioctadecanoyl-sn-glycerol 3-phosphate => 1,2-Diacyl-sn-glycerol (dioctadecanoyl, n-C18:0) + Phosphate  (cytosol)

72. Diacylglycerol kinase (n-C18:0)
   1,2-Diacyl-sn-glycerol (dioctadecanoyl, n-C18:0) + ATP => ADP + H+ + 1,2-dioctadecanoyl-sn-glycerol 3-phosphate  (cytosol)
   Genes: fig_6666666_879901_peg_3297 or fig_6666666_879901_peg_461

73. Acylphosphatase (C18:0)
   H2O + Octadecanoyl-phosphate (n-C18:0) => 2 H+ + Octadecanoate (n-C18:0) + Phosphate  (cytosol)
   Genes: fig_6666666_879901_peg_163

74. 2-acyl-glycerophospho-ethanolamine acyltransferase (n-C18:0), EC 2.3.1.40
   2-Acyl-sn-glycero-3-phosphoethanolamine (n-C18:0) + ATP + Octadecanoate (n-C18:0) => AMP + Phosphatidylethanolamine (dioctadecanoyl, n-C18:0) + Diphosphate  (cytosol)
   Genes: fig_6666666_879901_peg_1505

75. 2-acyl-glycerophospho-glycerol acyltransferase (n-C18:0)
   2-Acyl-sn-glycero-3-phosphoglycerol (n-C18:0) + ATP + Octadecanoate (n-C18:0) => AMP + Phosphatidylglycerol (dioctadecanoyl, n-C18:0) + Diphosphate  (cytosol)
   Genes: fig_6666666_879901_peg_1505

76. Acyl-(acyl carrier protein):phosphate acyltransferase (C18:1)
   H+ + Cis-octadec-11-enoyl-[acyl-carrier protein] (n-C18:1) + Phosphate => Acyl carrier protein + Octadecanoyl-phosphate (n-C18:1)  (cytosol)
   Genes: fig_6666666_879901_peg_1974 or (fig_6666666_879901_peg_1974 and fig_6666666_879901_peg_1977)

77. Acyl-phosphate:glycerol-3-phosphate acyltransferase (C18:1)
   Glycerol 3-phosphate + Octadecanoyl-phosphate (n-C18:1) => 1-octadec-11-enoyl-sn-glycerol 3-phosphate + H+ + Phosphate  (cytosol)
   Genes: fig_6666666_879901_peg_1826

78. 1-octadec-7-enoyl-sn-glycerol 3-phosphate O-acyltransferase (n-C18:1), EC 2.3.1.51
   1-octadec-11-enoyl-sn-glycerol 3-phosphate + Cis-octadec-11-enoyl-[acyl-carrier protein] (n-C18:1) => Acyl carrier protein + 1,2-dioctadec-11-enoyl-sn-glycerol 3-phosphate  (cytosol)
   Genes: fig_6666666_879901_peg_604

79. CDP-diacylglycerol synthetase (n-C18:1), EC 2.7.7.41
   CTP + H+ + 1,2-dioctadec-11-enoyl-sn-glycerol 3-phosphate => CDP-1,2-dioctadec-11-enoylglycerol + Diphosphate  (cytosol)
   Genes: fig_6666666_879901_peg_1734

80. Phosphatidylglycerol synthase (n-C18:1), EC 2.7.8.5
   CDP-1,2-dioctadec-11-enoylglycerol + Glycerol 3-phosphate => CMP + H+ + Phosphatidylglycerophosphate (dioctadec-11-enoyl, n-C18:1)  (cytosol)
   Genes: fig_6666666_879901_peg_3979 or fig_6666666_879901_peg_952

81. Phosphatidylglycerol phosphate phosphatase (n-C18:1), EC 3.1.3.27
   H2O + Phosphatidylglycerophosphate (dioctadec-11-enoyl, n-C18:1) => Phosphatidylglycerol (dioctadec-11-enoyl, n-C18:1) + Phosphate  (cytosol)
   Genes: fig_6666666_879901_peg_2758

82. Phosphatidylserine syntase (n-C18:1), EC 2.7.8.8
   CDP-1,2-dioctadec-11-enoylglycerol + L-Serine => CMP + H+ + Phosphatidylserine (dioctadec-11-enoyl, n-C18:1)  (cytosol)
   Genes: fig_6666666_879901_peg_2944

83. Phosphatidylserine decarboxylase (n-C18:1), EC 4.1.1.65
   H+ + Phosphatidylserine (dioctadec-11-enoyl, n-C18:1) => CO2 + Phosphatidylethanolamine (dioctadec-11-enoyl, n-C18:1)  (cytosol)
   Genes: fig_6666666_879901_peg_2932

84. Phosphatidate phosphatase (n-C18:1)
   H2O + 1,2-dioctadec-11-enoyl-sn-glycerol 3-phosphate => 1,2-Diacyl-sn-glycerol (dioctadec-11-enoyl, n-C18:1) + Phosphate  (cytosol)

85. Diacylglycerol kinase (n-C18:1)
   1,2-Diacyl-sn-glycerol (dioctadec-11-enoyl, n-C18:1) + ATP => ADP + H+ + 1,2-dioctadec-11-enoyl-sn-glycerol 3-phosphate  (cytosol)
   Genes: fig_6666666_879901_peg_3297 or fig_6666666_879901_peg_461

86. Acylphosphatase (C18:1)
   H2O + Octadecanoyl-phosphate (n-C18:1) => 2 H+ + Octadecenoate (n-C18:1) + Phosphate  (cytosol)
   Genes: fig_6666666_879901_peg_163

87. 2-acyl-glycerophospho-ethanolamine acyltransferase (n-C18:1)
   2-Acyl-sn-glycero-3-phosphoethanolamine (n-C18:1) + ATP + Octadecenoate (n-C18:1) => AMP + Phosphatidylethanolamine (dioctadec-11-enoyl, n-C18:1) + Diphosphate  (cytosol)
   Genes: fig_6666666_879901_peg_1505

88. 2-acyl-glycerophospho-glycerol acyltransferase (n-C18:1)
   2-Acyl-sn-glycero-3-phosphoglycerol (n-C18:1) + ATP + Octadecenoate (n-C18:1) => AMP + Phosphatidylglycerol (dioctadec-11-enoyl, n-C18:1) + Diphosphate  (cytosol)
   Genes: fig_6666666_879901_peg_1505

89. Diacylglycerol kinase (n-C16:0), EC 2.7.1.107
   1,2-Diacyl-sn-glycerol (dihexadecanoyl, n-C16:0) + ATP => ADP + H+ + 1,2-dihexadecanoyl-sn-glycerol 3-phosphate  (cytosol)
   Genes: fig_6666666_879901_peg_3297 or fig_6666666_879901_peg_461

90. Glycerophosphodiester phosphodiesterase (Glycerophosphocholine), EC 3.1.4.46
   Sn-Glycero-3-phosphocholine + H2O => Choline + Glycerol 3-phosphate + H+  (cytosol)
   Genes: fig_6666666_879901_peg_3755 or fig_6666666_879901_peg_390 or fig_6666666_879901_peg_800

91. Glycerol-3-phosphate acyltransferase (C12:0), EC 2.3.1.15
   Dodecanoyl-ACP (n-C12:0ACP) + Glycerol 3-phosphate => 1-dodecanoyl-sn-glycerol 3-phosphate + Acyl carrier protein  (cytosol)
   Genes: fig_6666666_879901_peg_1977 or fig_6666666_879901_peg_2778